# Cardiolipin Biosynthesis CL(i-12:0/a-13:0/i-22:0/23:0) (SMP0408502)

Organism: Mus musculus
Category: Metabolite Pathway / Metabolic

## Summary
Cardiolipin (CL) is an important component of the inner mitochondrial membrane where it constitutes about 20% of the total lipid composition. It is essential for the optimal function of numerous enzymes that are involved in mitochondrial energy metabolism (Wikipedia). Cardiolipin biosynthesis occurs mainly in the mitochondria, but there also exists an alternative synthesis route for CDP-diacylglycerol that takes place in the endoplasmic reticulum. This second route may supplement this pathway. All membrane-localized enzymes are coloured dark green in the image. First, dihydroxyacetone phosphate (or glycerone phosphate) from glycolysis is used by the cytosolic enzyme glycerol-3-phosphate dehydrogenase [NAD(+)] to synthesize sn-glycerol 3-phosphate. Second, the mitochondrial outer membrane enzyme glycerol-3-phosphate acyltransferase esterifies an acyl-group to the sn-1 position of sn-glycerol 3-phosphate to form 1-acyl-sn-glycerol 3-phosphate (lysophosphatidic acid or LPA). Third, the enzyme 1-acyl-sn-glycerol-3-phosphate acyltransferase converts LPA into phosphatidic acid (PA or 1,2-diacyl-sn-glycerol 3-phosphate) by esterifying an acyl-group to the sn-2 position of the glycerol backbone. PA is then transferred to the inner mitochondrial membrane to continue cardiolipin synthesis. Fourth, magnesium-dependent phosphatidate cytidylyltransferase catalyzes the conversion of PA into CDP-diacylglycerol. Fifth, CDP-diacylglycerol--glycerol-3-phosphate 3-phosphatidyltransferase synthesizes phosphatidylglycerophosphate (PGP). Sixth, phosphatidylglycerophosphatase and protein-tyrosine phosphatase dephosphorylates PGP to form phosphatidylglycerol (PG). Last, cardiolipin synthase catalyzes the synthesis of cardiolipin by transferring a phosphatidyl group from a second CDP-diacylglycerol to PG. It requires a divalent metal cation cofactor.

## Reactions among these elements
1. Dihydroxyacetone phosphate + NADH => Glycerol 3-phosphate + NAD; catalysed by Glycerol-3-phosphate dehydrogenase [NAD(+)], cytoplasmic (Gpd1)
2. Isododecanoyl-CoA + Glycerol 3-phosphate => Coenzyme A + LysoPA(i-12:0/0:0); catalysed by Glycerol-3-phosphate acyltransferase
3. LysoPA(i-12:0/0:0) + Anteisotridecanoyl-CoA => PA(i-12:0/a-13:0) + Coenzyme A; catalysed by 1-Acyl-sn-glycerol-3-phosphate acyltransferase epsilon
4. Cytidine triphosphate + PA(i-12:0/a-13:0) => Pyrophosphate + CDP-DG(i-12:0/a-13:0); catalysed by Phosphatidate cytidylyltransferase 2
5. CDP-DG(i-12:0/a-13:0) + Glycerol 3-phosphate => PGP(i-12:0/a-13:0) + Cytidine monophosphate; catalysed by CDP-diacylglycerol--glycerol-3-phosphate 3-phosphatidyltransferase, mitochondrial

## Proteins
Glycerol-3-phosphate dehydrogenase [NAD(+)], cytoplasmic (Gpd1, P13707); Glycerol-3-phosphate dehydrogenase [NAD(+)], cytoplasmic (Gpd1, Q5DTS5); 1-Acyl-sn-glycerol-3-phosphate acyltransferase epsilon (Agpat5, Q9D1E8); 1-acyl-sn-glycerol-3-phosphate acyltransferase epsilon (Agpat5, Q8CGN6); Phosphatidate cytidylyltransferase 2 (Cds2, Q99L43); Phosphatidate cytidylyltransferase 2 (Cds2, Q6NSU1); CDP-diacylglycerol--glycerol-3-phosphate 3-phosphatidyltransferase, mitochondrial (Pgs1, Q8BHF7); CDP-diacylglycerol--glycerol-3-phosphate 3-phosphatidyltransferase, mitochondrial (Pgs1, Q8R4R7); Phosphatidylglycerophosphatase and protein-tyrosine phosphatase 1 (Ptpmt1, Q66GT5); Phosphatidylglycerophosphatase and protein-tyrosine phosphatase 1 (Ptpmt1, Q9D622); Glycerol-3-phosphate acyltransferase; Cardiolipin synthase

## Genes in the diagram
Gpam, Crls1

## Metabolites
Anteisotridecanoyl-CoA; CDP-DG(i-12:0/a-13:0); Coenzyme A; Cytidine monophosphate; Cytidine triphosphate; Dihydroxyacetone phosphate; Glycerol 3-phosphate; Hydrogen Ion; Isododecanoyl-CoA; LysoPA(i-12:0/0:0); NAD; NADH; PA(i-12:0/a-13:0); PG(16:0/16:0); PGP(i-12:0/a-13:0); Phosphate; Pyrophosphate; Water

## References
PMID 3027100, PMID 3755721, PMID 3015943, PMID 1721057, PMID 16682971, PMID 16141072